AGORA 1.03 Methanobrevibacter smithii ATCC 35061: Purine catabolism
Organism: Methanobrevibacter smithii ATCC 35061
5 reactions and 1 gene.

1. 5aizc decarboxylase (5AIZCDC)
   5-amino-1-(5-phospho-D-ribosyl)imidazole-4-carboxylate + H+ -> 5-amino-1-(5-phospho-D-ribosyl)imidazole + CO2  (cytosol)
   Genes: peg.1284

2. R06605 (unclear reaction, KEGG) (ALLTNRS)
   5-Hydroxy-2-oxo-4-ureido-2,5-dihydro-1H-imidazole-5-carboxylate + H+ -> (R)-Allantoin + CO2  (cytosol)
   Genes: none (spontaneous)

3. 2-oxo-4-hydroxy-4-carboxy-5-ureidoimidazoline decarboxylase (ALLTNS)
   5-Hydroxy-2-oxo-4-ureido-2,5-dihydro-1H-imidazole-5-carboxylate + H+ -> Allantoin + CO2  (cytosol)
   Genes: none (spontaneous)

4. RE3352C
   5-Hydroxyisourate + H2O <-> Allantoin + CO2  (cytosol)
   Genes: none (spontaneous)

5. 5-Nucleotidase (IMP) (NTD11), EC 3.1.3.5, 3.1.3.99
   H2O + IMP -> Inosine + phosphate  (cytosol)